bja00620 in an organism or community that the file does not name
Subsystem of noduleModel (diCenzo-Lab/011_2023_Soybean_FBA), a genome-scale metabolic model of an organism or community that the file does not name. It holds 14 reactions and 21 genes.
The model file names no subsystems; reactions are grouped by the subsystem or pathway that their identifiers have in BiGG, VMH, KEGG or MetaCyc, so a group may be only a fragment of its pathway.

- Bacteroid_actp + Bacteroid_h2o -> Bacteroid_ac + Bacteroid_h + Bacteroid_pi in the cytosol. Bacteroid_ACYP_2, encoded by Bacteroid_bsl5265.
- Bacteroid_ac + Bacteroid_atp + Bacteroid_h -> Bacteroid_acamp + Bacteroid_ppi in the cytosol. Bacteroid_ATACAT, encoded by Bacteroid_bll0975 or (Bacteroid_bll7367 or Bacteroid_blr0107 or Bacteroid_blr0573 or Bacteroid_blr3958).
- Bacteroid_acamp + Bacteroid_coa -> Bacteroid_accoa + Bacteroid_amp + Bacteroid_h in the cytosol. Bacteroid_AACACT, encoded by Bacteroid_bll0975 or Bacteroid_bll7367 or Bacteroid_blr0107 or Bacteroid_blr0573 or Bacteroid_blr3958.
- Bacteroid_acald + Bacteroid_coa + Bacteroid_nad <-> Bacteroid_accoa + Bacteroid_h + Bacteroid_nadh in the cytosol. Bacteroid_ACALD, no gene assigned.
- Bacteroid_3mob + Bacteroid_accoa + Bacteroid_h2o -> Bacteroid_3c3hmp + Bacteroid_coa + Bacteroid_h in the cytosol. Bacteroid_IPPS, encoded by Bacteroid_bll6435 or Bacteroid_blr3792.
- Bacteroid_h + Bacteroid_mthgxl + Bacteroid_nadh <-> Bacteroid_lald__D + Bacteroid_nad in the cytosol. Bacteroid_LALDO2x, encoded by Bacteroid_bll6710.
- Bacteroid_h2o + Bacteroid_lald__D + Bacteroid_nad <-> 2 Bacteroid_h + Bacteroid_lac__D + Bacteroid_nadh in the cytosol. Bacteroid_LCADi_Dm, no gene assigned.
- 2 Bacteroid_ficytC + Bacteroid_lac__D -> 2 Bacteroid_focytC + 2 Bacteroid_h + Bacteroid_pyr in the cytosol. Bacteroid_RLFCCOR, encoded by Bacteroid_bll2678 or Bacteroid_bll6558.
- Bacteroid_acald + Bacteroid_h2o + Bacteroid_nad -> Bacteroid_ac + 2 Bacteroid_h + Bacteroid_nadh in the cytosol. Bacteroid_ALDD2x, encoded by Bacteroid_bll4784 or (Bacteroid_bll6322 or Bacteroid_bll7607 or Bacteroid_blr2816 or Bacteroid_blr3776 or Bacteroid_blr5873).
- Bacteroid_acald + Bacteroid_h2o + Bacteroid_nadp -> Bacteroid_ac + 2 Bacteroid_h + Bacteroid_nadph in the cytosol. Bacteroid_ALDD2y, encoded by Bacteroid_bll4784 or (Bacteroid_bll6322 or Bacteroid_bll7607 or Bacteroid_blr2816 or Bacteroid_blr3776 or Bacteroid_blr5873).
- Bacteroid_fad + Bacteroid_mal__L <-> Bacteroid_fadh2 + Bacteroid_oaa in the cytosol. Bacteroid_DMALRED, encoded by Bacteroid_bll0284.
- Bacteroid_dhap -> Bacteroid_mthgxl + Bacteroid_pi in the cytosol. Bacteroid_MGSA, no gene assigned.
- Bacteroid_gthrd + Bacteroid_mthgxl <-> Bacteroid_lgt__S in the cytosol. Bacteroid_LGTHL, encoded by Bacteroid_bll4399 or Bacteroid_blr7489.
- Bacteroid_h2o + Bacteroid_lgt__S -> Bacteroid_gthrd + Bacteroid_h + Bacteroid_lac__D in the cytosol. Bacteroid_GLYOX, encoded by Bacteroid_blr0222.

Genes: Bacteroid_bll0975, Bacteroid_bll7367, Bacteroid_blr0107, Bacteroid_blr0573, Bacteroid_blr3958, Bacteroid_bsl5265, Bacteroid_bll4784, Bacteroid_bll6322, Bacteroid_bll7607, Bacteroid_blr2816, Bacteroid_blr3776, Bacteroid_blr5873, Bacteroid_bll0284, Bacteroid_blr0222, Bacteroid_bll6435, Bacteroid_blr3792, Bacteroid_bll6710, Bacteroid_bll4399, Bacteroid_blr7489, Bacteroid_bll2678, Bacteroid_bll6558